Terpenoid backbone biosynthesis in Treponema putidum
Subsystem of KBase model GCF_000755145.1, a genome-scale metabolic model of Treponema putidum. It holds 12 reactions and 8 genes.
The model file names no subsystems; reactions are grouped by the subsystem or pathway that their identifiers have in BiGG, VMH, KEGG or MetaCyc, so a group may be only a fragment of its pathway.

- NADPH + H+ + 1-Hydroxy-2-methyl-2-butenyl 4-diphosphate => H2O + NADP + DMAPP in the cytosol. dimethyallyl diphosphate:NADP+ oxidoreductase (EC 1.17.1.2), encoded by JO40_RS08025.
- Isopentenyldiphosphate + DMAPP => PPi + H+ + Geranyldiphosphate in the cytosol. Dimethylallyl-diphosphate:isopentenyl-diphosphate (EC 2.5.1.1), encoded by JO40_RS10525.
- Isopentenyldiphosphate + Geranyldiphosphate => PPi + H+ + Farnesyldiphosphate in the cytosol. Geranyl-diphosphate:isopentenyl-diphosphate geranyltrans-transferase (EC 2.5.1.10), encoded by JO40_RS10525.
- Isopentenyldiphosphate + Farnesyldiphosphate => PPi + H+ + Geranylgeranyl diphosphate in the cytosol. trans,trans-Farnesyl-diphosphate:isopentenyl-diphosphate farnesyltranstransferase (EC 2.5.1.29), encoded by JO40_RS10525 or JO40_RS10640.
- 8 Isopentenyldiphosphate + Farnesyldiphosphate <=> 8 PPi + 8 H+ + Bactoprenyl diphosphate in the cytosol. Undecaprenyl diphosphate synthase (EC 2.5.1.31), encoded by JO40_RS00060.
- NADP + 2-C-methyl-D-erythritol4-phosphate <=> NADPH + H+ + 1-deoxy-D-xylulose5-phosphate in the cytosol. 1-Deoxy-D-xylulose-5-phosphate isomeroreductase (EC 1.1.1.267), encoded by JO40_RS00050.
- NADH + H+ + 1-Hydroxy-2-methyl-2-butenyl 4-diphosphate => H2O + NAD + DMAPP in the cytosol. 1-hydroxy-2-methyl-2-(E)-butenyl 4-diphosphate reductase (dmpp) (EC 1.17.1.2), encoded by JO40_RS08025.
- NADH + H+ + 1-Hydroxy-2-methyl-2-butenyl 4-diphosphate => H2O + NAD + Isopentenyldiphosphate in the cytosol. isopentenyl-diphosphate:NAD+ oxidoreductase (EC 1.17.1.2), encoded by JO40_RS08025.
- CTP + 2-C-methyl-D-erythritol4-phosphate <=> PPi + 4--cytidine5-diphospho-2-C-methyl-D-erythritol in the cytosol. CTP: 2-C-Methyl-D-erythritol 4-phosphate cytidylyltransferase (EC 2.7.7.60), encoded by JO40_RS01590.
- ATP + 4--cytidine5-diphospho-2-C-methyl-D-erythritol <=> ADP + H+ + 2-phospho-4--cytidine5-diphospho-2-C-methyl-D-erythritol in the cytosol. ATP:4-(Cytidine 5'-diphospho)-2-C-methyl-D-erythritol 2-phosphotransferase (EC 2.7.1.148), encoded by JO40_RS12370.
- 2-phospho-4--cytidine5-diphospho-2-C-methyl-D-erythritol <=> CMP + 2-C-methyl-D-erythritol2-4-cyclodiphosphate in the cytosol. 2-Phospho-4-(cytidine 5'-diphospho)-2-C-methyl-D-erythritol CMP-lyase (cyclizing) (EC 4.6.1.12), encoded by JO40_RS01595.
- NADPH + H+ + 1-Hydroxy-2-methyl-2-butenyl 4-diphosphate => H2O + NADP + Isopentenyldiphosphate in the cytosol. isopentenyl-diphosphate:NAD(P)+ oxidoreductase (EC 1.17.1.2), encoded by JO40_RS08025.

Genes: JO40_RS08025, JO40_RS10525, JO40_RS10640, JO40_RS00050, JO40_RS01595, JO40_RS12370, JO40_RS01590, JO40_RS00060